Pathway: Acarbose and validamycin biosynthesis - Sulfobacillus acidophilus DSM 10332
KEGG pathway sap00525
Organism: Sulfobacillus acidophilus DSM 10332 (Prokaryotes > Bacteria > Clostridia > Sulfobacillus)
The steps and any description are KEGG's general ones. This genome's genes are matched to them by orthology.
Class: Metabolism > Biosynthesis of other secondary metabolites

## Reactions
D-Glucose 1-phosphate => dTDP-glucose. dTTP + D-Glucose 1-phosphate <=> Diphosphate + dTDP-glucose (R02328, EC 2.7.7.24). Catalysed by glucose-1-phosphate thymidylyltransferase: Sulac_1527.
dTDP-glucose => dTDP-4-oxo-6-deoxy-D-glucose. dTDP-glucose <=> dTDP-4-oxo-6-deoxy-D-glucose + H2O (R06513, EC 4.2.1.46). Catalysed by dTDP-glucose 4,6-dehydratase: Sulac_1529.

## Compounds on the reference map, across all species
D-Glucose 1-phosphate; dTDP-glucose; dTDP-4-amino-4,6-dideoxy-D-glucose; Acarbose; dTDP-4-oxo-6-deoxy-D-glucose; Validamycin A; 2-epi-5-epi-Valiolone; 2-epi-5-epi-Valiolone 7-phosphate; 5-epi-Valiolone 7-phosphate; 5-epi-Valiolone; 2-Keto-5-epi-valiolone; Valienone; Valienone 7-phosphate; Salbostatin; Cetoniacytone A; Validoxylamine A; alpha-D-Sedoheptulopyranose 7-phosphate; Acarbose 7IV-phosphate; 5-epi-Valiolol 7-phosphate; 1-epi-Valienol 7-phosphate; 1,7-Diphospho-1-epi-valienol; NDP-1-epi-valienol 7-phosphate; dTDP-acarviose-7-phosphate; 1-epi-Valienol 1-phosphate; NDP-1-epi-valienol; Salbostatin 6'-phosphate; Validamine 7-phosphate; Validone 7-phosphate; Validoxylamine A 7'-phosphate; 2-Amino-5-epi-valiolone; 2-Aminovalienone; Cetoniacytone B; Validamycin B; Valienol 1-phosphate; GDP-valienol; Valienol 7-phosphate

## Related pathways
Pentose phosphate pathway; Amino sugar and nucleotide sugar metabolism
